One subsystem of MGYG000316505.gff (ParkinsonLab/ChickenGIT_modeling), a genome-scale metabolic model of an organism or community that the file does not name: 20 reactions and 24 genes.

1. L-Tyrosine:tRNA(Tyr) ligase (AMP-forming), EC 6.1.1.1
   ATP + L-Tyrosine + tRNA(Tyr) <=> PPi + H+ + AMP + L-Tyrosyl-tRNA(Tyr)  (cytosol)
   Genes: MGYG000316505_31_12245_13450

2. L-Alanine:tRNA(Ala) ligase (AMP-forming), EC 6.1.1.7
   ATP + L-Alanine + tRNA(Ala) <=> PPi + H+ + AMP + L-Alanyl-tRNA  (cytosol)
   Genes: MGYG000316505_29_151_1884

3. L-Arginine:tRNA(Arg) ligase (AMP-forming), EC 6.1.1.19
   ATP + L-Arginine + tRNA(Arg) <=> PPi + H+ + AMP + L-Arginyl-tRNA  (cytosol)
   Genes: MGYG000316505_1_13626_15332

4. L-Asparagine:tRNA(Asn) ligase (AMP-forming), EC 6.1.1.22
   ATP + L-Asparagine + tRNA(Asn) <=> PPi + H+ + AMP + Asn-tRNA(Asn)  (cytosol)
   Genes: MGYG000316505_6_5482_6870

5. L-Cysteine:tRNA(Cys) ligase (AMP-forming), EC 6.1.1.16
   ATP + L-Cysteine + tRNA(Cys) <=> PPi + H+ + AMP + L-Cysteinyl-tRNA(Cys)  (cytosol)
   Genes: MGYG000316505_4_49329_50708 or MGYG000316505_5_216_1658

6. L-Glutamine:tRNA(Gln) ligase (AMP-forming), EC 6.1.1.18
   ATP + L-Glutamine + tRNA(Gln) <=> PPi + H+ + AMP + Gln-tRNA(Gln)  (cytosol)

7. Glycine:tRNA(Gly) ligase (AMP-forming), EC 6.1.1.14
   ATP + Glycine + tRNA(Gly) => PPi + H+ + AMP + Glycyl-tRNA(Gly)  (cytosol)
   Genes: MGYG000316505_9_13810_12437

8. L-Histidine:tRNA(His) ligase (AMP-forming), EC 6.1.1.21
   ATP + L-Histidine + tRNA(His) <=> PPi + H+ + AMP + L-Histidyl-tRNA(His)  (cytosol)
   Genes: MGYG000316505_2_84436_85692

9. L-Isoleucine:tRNA(Ile) ligase (AMP-forming), EC 6.1.1.5
   ATP + L-Isoleucine + tRNA(Ile) => PPi + H+ + AMP + L-Isoleucyl-tRNA(Ile)  (cytosol)
   Genes: MGYG000316505_13_14997_17738 or MGYG000316505_13_35061_37709

10. L-Leucine:tRNA(Leu) ligase (AMP-forming), EC 6.1.1.4
   ATP + L-Leucine + tRNA(Leu) <=> PPi + H+ + AMP + L-Leucyl-tRNA  (cytosol)
   Genes: MGYG000316505_3_71199_73592

11. L-Methionine:tRNAMet ligase (AMP-forming), EC 6.1.1.10
   ATP + L-Methionine + tRNA(Met) <=> PPi + H+ + AMP + L-Methionyl-tRNA  (cytosol)
   Genes: MGYG000316505_1_46125_47681 or MGYG000316505_31_2165_693

12. L-Phenylalanine:tRNA(Ala) ligase (AMP-forming), EC 6.1.1.20
   ATP + L-Phenylalanine + tRNA(Phe) <=> PPi + H+ + AMP + L-Phenylalanyl-tRNA(Phe)  (cytosol)
   Genes: MGYG000316505_8_43352_44371 and MGYG000316505_8_44391_46751

13. L-Proline:tRNA(Pro) ligase (AMP-forming), EC 6.1.1.15
   ATP + L-Proline + tRNA(Pro) <=> PPi + 2 H+ + AMP + L-Prolyl-tRNA(Pro)  (cytosol)
   Genes: MGYG000316505_18_18635_19876 or MGYG000316505_6_8223_6949

14. L-Serine:tRNA(Ser) ligase (AMP-forming), EC 6.1.1.11
   ATP + L-Serine + tRNA(Ser) <=> PPi + 2 H+ + AMP + L-Seryl-tRNA(Ser)  (cytosol)
   Genes: MGYG000316505_6_10338_11594

15. L-Threonine:tRNA(Thr) ligase (AMP-forming), EC 6.1.1.3
   ATP + L-Threonine + tRNA(Thr) <=> PPi + 2 H+ + AMP + L-Threonyl-tRNA(Thr)  (cytosol)
   Genes: MGYG000316505_4_3249_5162

16. L-Tryptophan -tRNA(Trp) ligase (AMP-forming), EC 6.1.1.2
   ATP + L-Tryptophan + tRNA(Trp) => PPi + H+ + AMP + L-Tryptophanyl-tRNA(Trp)  (cytosol)
   Genes: MGYG000316505_22_823_1803

17. L-Valine:tRNAVal ligase (AMP-forming), EC 6.1.1.9
   ATP + L-Valine + tRNA(Val) <=> PPi + H+ + AMP + L-Valyl-tRNA(Val)  (cytosol)
   Genes: MGYG000316505_13_14997_17738 or MGYG000316505_13_35061_37709

18. L-Aspartate:tRNA(Asp) ligase (AMP-forming), EC 6.1.1.23
   ATP + L-Aspartate + tRNA(Asp) <=> PPi + H+ + AMP + L-Aspartyl-tRNA(Asp)  (cytosol)
   Genes: MGYG000316505_21_23730_21985 or MGYG000316505_6_5327_3576

19. L-Glutamate:tRNA(Glu) ligase (AMP-forming), EC 6.1.1.24
   ATP + L-Glutamate + tRNA-Glu => PPi + H+ + AMP + L-Glutamyl-tRNA-Glu  (cytosol)
   Genes: MGYG000316505_6_43239_41623

20. Lysyl-tRNA synthetase, EC 6.1.1.6
   ATP + L-Lysine + tRNA(Lys) <=> PPi + H+ + AMP + L-Lysine-tRNA (Lys)  (cytosol)
   Genes: MGYG000316505_5_22091_23548

Subsystem: tRNA charging